One subsystem of Path2Models BMID000000141719, a genome-scale metabolic model of Bifidobacterium longum subsp. infantis (strain 157F): 1 reaction and 1 gene.
The model assigns no subsystems; reactions are grouped by the KEGG pathway of their KEGG reaction, so a group may be only a fragment of its pathway. Arrows are two-way because the pipeline did not curate directions.

- H2O + dTDP-4-dehydro-6-deoxy-alpha-D-glucose ⇌ dTDP-alpha-D-glucose in the intracellular. dTDPglucose 4,6-hydro-lyase (EC 4.2.1.46), encoded by BLIF_1876.

Subsystem: Biosynthesis of vancomycin group antibiotics